# Two-component system - Agarivorans sp. Z349TD_7
KEGG pathway agaz02020
Organism: Agarivorans sp. Z349TD_7 (Prokaryotes > Bacteria > other Gammaproteobacteria > Agarivorans)
Projected from a reference pathway through KEGG orthologs, so not all of it need apply to this organism.
Only part of this genome's gene assignments is listed here.
Class: Environmental Information Processing > Signal transduction

## Genes
  ccoN (ACRRSZ_18910): cytochrome c oxidase cbb3-type subunit I [K00404; EC 7.1.1.9]
  glnA (ACRRSZ_05915): glutamine synthetase [K01915; EC 6.3.1.2]
  dnaA (ACRRSZ_07235): chromosomal replication initiator protein [K02313]
  nifA (ACRRSZ_20210): Nif-specific regulatory protein [K02584]
  csrA (ACRRSZ_15830): carbon storage regulator [K03563]
  ACRRSZ_14710: anaerobic C4-dicarboxylate transporter [K07792]
  crp (ACRRSZ_04340): CRP/FNR family transcriptional regulator, cyclic AMP receptor protein [K10914]
